SRR9220210.asm1 (Gibbons-Lab/2021_microbiome_course_data): Glyoxylate Metabolism
Organism: an organism or community that the file does not name
4 reactions and 4 genes.
The model file names no subsystems; reactions are grouped by the subsystem or pathway that their identifiers have in BiGG, VMH, KEGG or MetaCyc, so a group may be only a fragment of its pathway.

- 2 Glyoxylate + H+ => 2-Hydroxy-3-oxopropanoate + CO2 in the cytosol. Glyoxalate carboligase (EC 4.1.1.47), encoded by k141_9_3. Rhea 10136, 10137; KEGG R00013; MetaNetX MNXR100303.
- ATP + (R)-Glycerate => 3-Phospho-D-glycerate + ADP + H+ in the cytosol. Glycerate kinase (EC 2.7.1.31), encoded by k141_27_50. Rhea 23516, 23517; KEGG R01514; MetaNetX MNXR100328.
- Glyoxylate + H+ + NADH => Glycolate + NAD+ in the cytosol. Glycolate dehydrogenase (NAD) (EC 1.1.1.26, 1.1.1.29, 1.1.1.79), encoded by k141_13_51 or k141_56_8. Rhea 18229, 18230; KEGG R00717; MetaNetX MNXR100331.
- Glyoxylate + H+ + NADPH => Glycolate + NADP+ in the cytosol. Glycolate dehydrogenase (NADP) (EC 1.1.1.79), encoded by k141_56_8. Rhea 10992, 10993; KEGG R00465; MetaNetX MNXR100332.

Genes: k141_9_3, k141_27_50, k141_13_51, k141_56_8